28025.291 (emmamglass/ProbioticsAndWomensHealth): Tryptophan metabolism
Organism: Bifidobacterium animalis
7 reactions and 3 genes.
The model file names no subsystems; reactions are grouped by the subsystem or pathway that their identifiers have in BiGG, VMH, KEGG or MetaCyc, so a group may be only a fragment of its pathway.
Identifiers like sufl:FIL70_14010 are KEGG genes, often of other species, which seem to stand in for this genome's matching genes.

- o-Aminomuconate + H2O → 4-Oxalocrotonate + NH3 in the cytosol. 2-Aminomuconate Aminohydrolase (EC 3.5.99.5), encoded by sufl:FIL70_14010.
- 5-Hydroxy-N-formylkynurenine + H2O ⇌ 5-Hydroxykynurenine + Formate + H+ in the cytosol. Aryl-formylamine amidohydrolase (EC 3.5.1.9), encoded by bum:AXG89_32005.
- N-Formylkynurenine + H2O ⇌ L-Kynurenine + Formate + H+ in the cytosol. Arylformamidase (EC 3.5.1.9), encoded by bum:AXG89_32005.
- Formylanthranilate + H2O ⇌ Formate + H+ + Anthranilate in the cytosol. N-Formylanthranilate amidohydrolase (EC 3.5.1.9), encoded by bum:AXG89_32005.
- L-Kynurenine + H2O → L-Alanine + H+ + Anthranilate in the cytosol. L-Kynurenine hydrolase (EC 3.7.1.3), no gene assigned.
- Indole-3-acetamide + H2O → Indoleacetate + NH3 in the cytosol. Indole Acetamide Hydrolase (EC 3.5.1.4), encoded by lagg:B0E33_10030.
- O2 + L-Tryptophan → N-Formylkynurenine in the cytosol. L-tryptophan:oxygen 2,3-oxidoreductase (decyclizing) (EC 1.13.11.11, 1.13.11.52), no gene assigned.